AGORA2 Escherichia coli O157 H str 493 89: Terpenoid backbone biosynthesis
Organism: Escherichia coli O157 H str 493 89
16 reactions and 9 genes.

reaction | equation | compartment | EC | gene rule | PMID
DXPS: 1-deoxy-D-xylulose 5-phosphate synthase | Glyceraldehyde 3-phosphate + H+ + Pyruvate -> CO2 + 1-deoxy-D-xylulose 5-phosphate | cytosol | 4.1.3.37 | 926027.3.3500.peg | -
DXPRIr: 1-deoxy-D-xylulose reductoisomerase, reversible | 1-deoxy-D-xylulose 5-phosphate + H+ + NADPH <-> 2-C-methyl-D-erythritol 4-phosphate + NADP+ | cytosol | 1.1.1.267 | KEQ_RS0104715 | -
MEPCT: 2-C-methyl-D-erythritol 4-phosphate cytidylyltransferase | 2-C-methyl-D-erythritol 4-phosphate + CTP + H+ -> 4-(cytidine 5-diphospho)-2-C-methyl-D-erythritol + Diphosphate | cytosol | 2.7.7.60 | KEQ_RS0123355 | -
CDPMEK: 4-(cytidine 5-diphospho)-2-C-methyl-D-erythritol kinase | 4-(cytidine 5-diphospho)-2-C-methyl-D-erythritol + ATP -> 2-phospho-4-(cytidine 5-diphospho)-2-C-methyl-D-erythritol + ADP + H+ | cytosol | 2.7.1.148 | KEQ_RS0108275 | -
MECDPS: 2-C-methyl-D-erythritol 2,4-cyclodiphosphate synthase | 2-phospho-4-(cytidine 5-diphospho)-2-C-methyl-D-erythritol -> 2-C-methyl-D-erythritol 2,4-cyclodiphosphate + CMP | cytosol | 4.6.1.12 | KEQ_RS0123350 | -
MECDPDH2: 2C-methyl-D-erythritol 2,4 cyclodiphosphate dehydratase | 2-C-methyl-D-erythritol 2,4-cyclodiphosphate + NADH -> 1-hydroxy-2-methyl-2-(E)-butenyl 4-diphosphate + H2O + NAD+ | cytosol | 1.17.7.1 | KEQ_RS0104235 | -
DMPPS: 1-hydroxy-2-methyl-2-(E)-butenyl 4-diphosphate reductase (dmpp) | 1-hydroxy-2-methyl-2-(E)-butenyl 4-diphosphate + H+ + NADH -> Dimethylallyl diphosphate + H2O + NAD+ | cytosol | 1.17.1.2 | KEQ_RS0105420 | -
DMPPS2r: 4-hydroxy-3-methylbut-2-enyl diphosphate reductase (NADP), reversible | 1-hydroxy-2-methyl-2-(E)-butenyl 4-diphosphate + H+ + NADPH <-> Dimethylallyl diphosphate + H2O + NADP+ | cytosol | 1.17.1.2 | KEQ_RS0105420 | -
IPDPS: 1-hydroxy-2-methyl-2-(E)-butenyl 4-diphosphate reductase (ipdp) | 1-hydroxy-2-methyl-2-(E)-butenyl 4-diphosphate + H+ + NADH -> H2O + Isopentenyl diphosphate + NAD+ | cytosol | 1.17.1.2 | KEQ_RS0105420 | -
GGTT: geranylgeranyltranstransferase | 2-trans,6-trans,10-trans-geranylgeranyl diphosphate(3-) + Isopentenyl diphosphate -> all-trans-Pentaprenyl diphosphate + Diphosphate | cytosol | 2.5.1.81 | KEQ_RS0103550 | -
PPTT: trans-pentaprenyltranstransferase | Isopentenyl diphosphate + all-trans-Pentaprenyl diphosphate -> all-trans-Hexaprenyl diphosphate + Diphosphate | cytosol | 2.5.1.90 | KEQ_RS0103550 | -
HEXTT: trans-hexaprenyltranstransferase | all-trans-Hexaprenyl diphosphate + Isopentenyl diphosphate -> all-trans-Heptaprenyl diphosphate + Diphosphate | cytosol | 2.5.1.30 | KEQ_RS0103550 | -
HETT: all-trans-Heptaprenyltransferase | all-trans-Heptaprenyl diphosphate + Isopentenyl diphosphate -> all-trans-Octaprenyl diphosphate + Diphosphate | cytosol | 2.5.1.90 | KEQ_RS0103550 | -
PREN: prenyl transferase | Farnesyl diphosphate + 4 Isopentenyl diphosphate -> all-trans-Heptaprenyl diphosphate + 4 Diphosphate | cytosol | 2.5.1.30 | - | -
IPDPS2: isopentenyl-diphosphateNAD(P)+ oxidoreductase | 1-hydroxy-2-methyl-2-(E)-butenyl 4-diphosphate + H+ + NADPH -> H2O + Isopentenyl diphosphate + NADP+ | cytosol | 1.17.1.2 | KEQ_RS0105420 | -
SDPNPT: solanesyl-diphosphate:4-hydroxybenzoate nonaprenyltransferase | 4-hydroxybenzoate + all-trans-Nonaprenyl diphosphate; solanesyl diphosphate <-> Nonaprenyl-4-hydroxybenzoate + Diphosphate | cytosol | - | KEQ_RS0125860 | -